Genome-scale model of Yarrowia lipolytica W29 (yhong075-sketch/iyali26_gem): Purine metabolism
Organism: Yarrowia lipolytica
86 reactions and 58 genes.

reaction | equation | compartment | EC | gene rule | PMID
R30: 3',5'-cyclic-nucleotide phosphodiesterase | H2O + 3',5'-cyclic dAMP -> dAMP | cytoplasm | 3.1.4.17, 3.1.4.35 | COBRAProtein38 | -
R980: 5'-nucleotidase (dAMP) | H2O + dAMP -> phosphate + 2'-deoxyadenosine | cytoplasm | 3.1.3.5, 3.1.3.2, 3.1.3.31, 3.1.3.89 | COBRAProtein871 or YALI1_C27229g | -
R678: purine-nucleoside phosphorylase (deoxyadenosine) | phosphate + 2'-deoxyadenosine <-> adenine + 2-deoxy-D-ribofuranose 1-phosphate | cytoplasm | 2.4.2.1 | YALI1_F37714g | -
R114: adenine phosphoribosyltransferase | adenine + PRPP + 5 H+_p+1 -> AMP + diphosphate | cytoplasm | 2.4.2.7 | COBRAProtein102 | -
R676: purine-nucleoside phosphorylase (adenosine) | phosphate + adenosine <-> adenine + alpha-D-ribose 1-phosphate | cytoplasm | 2.4.2.1 | YALI1_F37714g | -
R649: phosphopentomutase | alpha-D-ribose 1-phosphate <-> ribose-5-phosphate | cytoplasm | 5.4.2.2 | YALI1_E02832g or YALI1_E02616g | -
R658: phosphoribosylpyrophosphate synthetase | ATP + ribose-5-phosphate -> 5 H+_p+1 + AMP + PRPP | cytoplasm | 2.7.6.1 | (YALI1_B01428g and COBRAProtein579) or (YALI1_B01428g and YALI1_F32363g) | -
R59: 5'-phosphoribosylformyl glycinamidine synthetase | H2O + L-glutamine + ATP + 5'-phosphoribosyl-N-formylglycineamide + H+_p+1 -> phosphate + L-glutamate + ADP + 5'-phosphoribosyl-N-formylglycineamidine | cytoplasm | 6.3.5.3 | YALI1_F37559g | -
R628: phopshoribosylaminoimidazole synthetase | ATP + 5'-phosphoribosyl-N-formylglycineamidine -> phosphate + ADP + 5'-phosphoribosyl-5-aminoimidazole | cytoplasm | 6.3.3.1, 6.3.4.13 | COBRAProtein556 | -
R653: phosphoribosylaminoimidazole-carboxylase | H2O + CO2 + ATP + 5'-phosphoribosyl-5-aminoimidazole -> 2 H+_p+1 + phosphate + ADP + phosphoribosyl-carboxy-aminoimidazole | cytoplasm | 4.1.1.21 | YALI1_B30090g | -
R119: adenosylmethionine-8-amino-7-oxononanoate transaminase | 8-amino-7-oxononanoate + S-adenosyl-L-methionine <-> 7,8-diaminononanoate + S-adenosyl-4-methylthio-2-oxobutanoate + H+_p+1 | cytoplasm | 2.6.1.62 | YALI1_E25585g or COBRAProtein108 or YALI1_C07360g | -
R124: adenylosuccinate lyase (AICAR) | 5'-phosphoribosyl-4-(N-succinocarboxamide)-5-aminoimidazole + 2 H+_p+1 -> AICAR + fumarate | cytoplasm | 4.3.2.2 | YALI1_B22614g | -
R654: phosphoribosylaminoimidazolecarboxamide formyltransferase | AICAR + 10-formyl-THF + 2 H+_p+1 <-> THF + phosphoribosyl-formamido-carboxamide | cytoplasm | 2.1.2.3 | YALI1_D32209g | -
R421: inosine monophosphate cyclohydrolase | phosphoribosyl-formamido-carboxamide + 2 H+_p+1 <-> H2O + IMP | cytoplasm | 3.5.4.10 | YALI1_D32209g | -
R57: 5'-nucleotidase (IMP) | H2O + IMP -> phosphate + inosine | cytoplasm | 3.1.3.5, 3.1.3.99 | COBRAProtein58 | -
R683: inosine phosphorylase | phosphate + inosine <-> hypoxanthine + alpha-D-ribose 1-phosphate | cytoplasm | 2.4.2.1 | YALI1_F37714g | -
R414: hypoxanthine phosphoribosyltransferase (Hypoxanthine) | PRPP + hypoxanthine + 5 H+_p+1 -> IMP + diphosphate | cytoplasm | 2.4.2.8 | YALI1_E19958g | -
R126: adenylosuccinate synthase | IMP + GTP + L-aspartate -> 4 H+_p+1 + phosphate + adenylo-succinate + GDP | cytoplasm | 6.3.4.4 | COBRAProtein115 | -
R125: adenylosuccinate lyase | adenylo-succinate + 4 H+_p+1 <-> AMP + fumarate | cytoplasm | 4.3.2.2 | YALI1_B22614g | -
R149: Ap4A hydrolase | H2O + P(1),P(4)-bis(5'-adenosyl) tetraphosphate + 4 H+_p+1 <-> 2 ADP | cytoplasm | 3.6.1.41 | COBRAProtein172 | -
R168: ATP adenylyltransferase | H+_p+1 + ADP + GTP -> phosphate + P1-(5'-adenosyl),P4-(5'-guanosyl) tetraphosphate | cytoplasm | - | YALI1_F37916g | -
R355: glycinamide ribotide transformylase | 10-formyl-THF + 5-phospho-ribosyl-glycineamide + H+_p+1 -> 5'-phosphoribosyl-N-formylglycineamide + THF | cytoplasm | 2.1.2.2 | YALI1_D03865g | -
R369: GMP synthase | H2O + L-glutamine + ATP + xanthosine-5-phosphate + 2 H+_p+1 -> L-glutamate + AMP + GMP + diphosphate | cytoplasm | 6.3.5.2 | COBRAProtein396 | -
R381: guanylate kinase | GMP + ATP <-> ADP + GDP | cytoplasm | 2.7.4.8 | YALI1_C23511g | -
R382: guanylate kinase (GMP:dATP) | GMP + dATP <-> GDP + dADP | cytoplasm | 2.7.4.8 | YALI1_C23511g | -
R590: nucleoside diphosphate kinase | ATP + dADP <-> ADP + dATP | cytoplasm | 2.7.4.6 | YALI1_F12874g | -
R1085: deoxyadenylate kinase | dAMP + ATP <-> ADP + dADP | cytoplasm | 2.7.4.3, 2.7.4.13, 2.7.4.4, 2.7.4.11 | YALI1_F12969g or YALI1_B29895g | -
R985: 5'-nucleotidase (GMP) | H2O + GMP -> phosphate + guanosine | cytoplasm | 3.1.3.5, 3.1.3.-, 3.1.3.2 | COBRAProtein871 or YALI1_C27229g | -
R370: gnnuc | guanosine + H2O -> D-ribose + guanine | cytoplasm | 3.2.2.1, 3.2.2.8 | YALI1_F05220g | -
R379: guanine deaminase | H2O + guanine -> ammonium + 9H-xanthine | cytoplasm | 3.5.4.3 | COBRAProtein408 | -
R684: purine-nucleoside phosphorylase (xanthosine) | phosphate + xanthosine <-> 9H-xanthine + alpha-D-ribose 1-phosphate | cytoplasm | 2.4.2.1 | YALI1_F37714g | -
R800: xanthine phosphoribosyltransferase | PRPP + 9H-xanthine + 3 H+_p+1 -> diphosphate + xanthosine-5-phosphate | cytoplasm | 2.4.2.8, 2.4.2.22 | YALI1_E19958g | -
R986: 5'-nucleotidase (XMP) | H2O + xanthosine-5-phosphate + 2 H+_p+1 -> phosphate + xanthosine | cytoplasm | 3.1.3.5 | COBRAProtein871 or YALI1_C27229g | -
R1953: xanthine dehydrogenase | H2O + NAD + 9H-xanthine -> NADH + urate | cytoplasm | 1.17.1.4, 1.1.1.204 | COBRAProtein973 | -
R1954: urate oxidase | H2O + oxygen + urate -> hydrogen peroxide + 5-hydroxyisourate | cytoplasm | 1.7.3.3 | YALI1_F12895g | -
R1955: hydroxyisourate hydrolase | H2O + 5-hydroxyisourate -> OHCU | cytoplasm | 3.5.2.17 | YALI1_F29836g | -
R1956: OHCU decarboxylase | OHCU <-> CO2 + allantoin | cytoplasm | 4.1.1.97, 4.1.1.- | COBRAProtein976 | -
R139: allantoinase | H2O + allantoin <-> allantoate | cytoplasm | 3.5.2.5 | YALI1_F30479g | -
R138: allantoate amidinohydrolase | H2O + allantoate <-> urea + ureidoglycolic acid | cytoplasm | 3.5.3.4 | YALI1_D22906g | -
R785: ureidoglycolate hydrolase | ureidoglycolic acid -> glyoxylate + urea | cytoplasm | 3.5.3.19, 4.3.2.3 | YALI1_F09856g | -
R681: guanosine phosphorylase | phosphate + guanosine <-> guanine + alpha-D-ribose 1-phosphate | cytoplasm | 2.4.2.1 | YALI1_F37714g | -
R380: guanine phosphoribosyltransferase | PRPP + guanine + 5 H+_p+1 -> GMP + diphosphate | cytoplasm | 2.4.2.7, 2.4.2.-, 2.4.2.8, 2.4.2.22 | YALI1_E19958g | -
R679: purine-nucleoside phosphorylase (deoxyguanosine) | phosphate + 2'-deoxyguanosine <-> 2-deoxy-D-ribofuranose 1-phosphate + guanine | cytoplasm | 2.4.2.1 | YALI1_F37714g | -
R680: purine-nucleoside phosphorylase (deoxyinosine) | phosphate + 2'-deoxyinosine <-> 2-deoxy-D-ribofuranose 1-phosphate + hypoxanthine | cytoplasm | 2.4.2.1 | YALI1_F37714g | -
R596: nucleoside diphosphate kinase | ATP + dIDP <-> ADP + dITP + H+_p+1 | cytoplasm | 2.7.4.6 | YALI1_F12874g | -
R650: phosphoribosyl amino imidazolesuccinocarbozamide synthetase | ATP + L-aspartate + phosphoribosyl-carboxy-aminoimidazole <-> H+_p+1 + phosphate + ADP + 5'-phosphoribosyl-4-(N-succinocarboxamide)-5-aminoimidazole | cytoplasm | - | COBRAProtein574 | -
R657: phosphoribosylpyrophosphate amidotransferase | H2O + L-glutamine + PRPP + 4 H+_p+1 -> L-glutamate + diphosphate + 5-phosphoribosylamine | cytoplasm | 2.4.2.14 | YALI1_B20153g | -
R656: phosphoribosylglycinamidine synthetase | ATP + L-glycine + 5-phosphoribosylamine -> phosphate + ADP + 5-phospho-ribosyl-glycineamide | cytoplasm | 6.3.4.13, 6.3.3.1 | COBRAProtein556 | -
R1892: glycinamide ribonucleotide transformylase | formate + ATP + 5-phospho-ribosyl-glycineamide -> phosphate + ADP + 5'-phosphoribosyl-N-formylglycineamide + H+_p+1 | cytoplasm | 2.1.2.-, 4.1.1.21 | YALI1_B30090g | -
R1912: ADP-ribose ribophosphohydrolase | H2O + ADP-ribose + 2 H+_p+1 -> AMP + ribose-5-phosphate | cytoplasm | 3.6.1.13, 3.6.1.-, 3.6.1.21, 3.6.1.53 | YALI1_F33579g | -
R1952: 2'-Deoxyinosine-5'-triphosphate pyrophosphohydrolase | H2O + dITP -> H+_p+1 + diphosphate + 2'-deoxyinosine-5-phosphate | cytoplasm | 3.6.1.19, 3.6.1.66 | COBRAProtein966 | -
R417: IMP dehydrogenase | H2O + IMP + NAD -> 2 H+_p+1 + NADH + xanthosine-5-phosphate | cytoplasm | 1.1.1.205 | YALI1_D27148g | -
R31: 3',5'-cyclic-nucleotide phosphodiesterase | H2O + 3',5'-cyclic IMP -> IMP | cytoplasm | 3.1.4.17, 3.1.4.35 | COBRAProtein38 | -
R33: 3',5'-cyclic-nucleotide phosphodiesterase | H2O + 3',5'-cyclic CMP -> CMP | cytoplasm | 3.1.4.17, 3.1.4.35 | COBRAProtein38 | -
R116: adenosine monophosphate deaminase | H2O + AMP -> ammonium + IMP | cytoplasm | 3.5.4.6, 3.5.4.17 | COBRAProtein104 | -
R120: adenylate cyclase | ATP -> 3',5'-cyclic AMP + diphosphate | cytoplasm | 4.6.1.1 | YALI1_B24424g | -
R29: 3',5'-cyclic-nucleotide phosphodiesterase | H2O + 3',5'-cyclic AMP -> AMP | cytoplasm | 3.1.4.17, 3.1.4.35 | YALI1_E38561g or COBRAProtein38 | -
R121: adenylate kinase | AMP + ATP <-> 2 ADP | cytoplasm | 2.7.4.3 | COBRAProtein112 or YALI1_B29895g | -
R122: adenylate kinase | ATP + AMP <-> 2 ADP | mitochondria | 2.7.4.10 | YALI1_F33951g | -
R123: adenylate kinase (GTP) | AMP + GTP <-> ADP + GDP | mitochondria | 2.7.4.10 | YALI1_F33951g | -
R167: ATP adenylyltransferase | ATP + ADP -> 4 H+_p+1 + phosphate + P(1),P(4)-bis(5'-adenosyl) tetraphosphate | cytoplasm | 2.7.7.53 | YALI1_F37916g | -
R169: ATP adenylyltransferase | GTP + GDP -> 4 H+_p+1 + phosphate + P(1),P(4)-bis(5'-guanosyl) tetraphosphate | cytoplasm | 2.7.7.53 | YALI1_F37916g | -
R567: NAD nucleosidase nuclear | H2O + NAD -> 2 H+_p+1 + ADP-ribose + nicotinamide | nucleus | 3.2.2.5 | YALI1_D26320g or YALI1_D02416g or YALI1_F15334g | -
R583: nucleoside diphosphatase | H2O + ADP -> phosphate + AMP | cytoplasm | 3.6.1.5 | YALI1_C27061g | -
R584: nucleoside diphosphatase | H2O + GDP -> phosphate + GMP | cytoplasm | 3.6.1.5, 3.6.1.42, 3.6.1.6 | YALI1_C27061g or YALI1_A01198g | -
R594: nucleoside diphosphate kinase | ATP + GDP <-> ADP + GTP | cytoplasm | 2.7.4.6 | YALI1_F12874g | -
R598: nucleoside triphosphatase | H2O + GTP -> phosphate + GDP | cytoplasm | 3.6.1.5 | YALI1_C27061g | -
R677: purine-nucleoside phosphorylase (adenosine) | phosphate + adenosine <-> adenine + alpha-D-ribose 1-phosphate | mitochondria | 2.4.2.1 | YALI1_F37714g | -
R682: guanosine phosphorylase | phosphate + guanosine <-> alpha-D-ribose 1-phosphate + guanine | mitochondria | 2.4.2.1 | YALI1_F37714g | -
R702: ribonucleoside-triphosphate reductase (ATP) | ATP + TRX1 -> H2O + dATP + TRX1-disulphide | cytoplasm | 1.17.4.2 | YALI1_F02309g | -
R704: ribonucleoside-triphosphate reductase (GTP) | GTP + TRX1 -> H2O + TRX1-disulphide + dGTP | cytoplasm | 1.17.4.2 | YALI1_F02309g | -
R592: nucleoside diphosphate kinase | ATP + dGDP <-> ADP + dGTP | cytoplasm | 2.7.4.6 | YALI1_F12874g | -
R1945: 2'-Deoxyguanosine 5'-triphosphate diphosphohydrolase | H2O + dGTP -> diphosphate + dGMP | cytoplasm | 3.6.1.19, 3.6.1.66 | COBRAProtein966 | -
R261: deoxyguanylate kinase (dGMP:ATP) | ATP + dGMP <-> ADP + dGDP | cytoplasm | 2.7.4.8 | YALI1_C23511g | -
R982: 5'-nucleotidase (dGMP) | H2O + dGMP -> phosphate + 2'-deoxyguanosine | cytoplasm | 3.1.3.5, 3.1.3.2, 3.1.3.31, 3.1.3.89 | COBRAProtein871 or YALI1_C27229g | -
R706: ribonucleotide reductase | ADP + TRX1 -> H2O + dADP + TRX1-disulphide | cytoplasm | 1.17.4.1 | YALI1_D04261g or YALI1_F39330g or YALI1_B05072g | -
R710: ribonucleotide reductase | GDP + TRX1 -> H2O + dGDP + TRX1-disulphide | cytoplasm | 1.17.4.1 | YALI1_D04261g or YALI1_F39330g or YALI1_B05072g | -
R979: 5'-nucleotidase (AMP) | H2O + AMP -> phosphate + adenosine | cytoplasm | 3.1.3.5, 3.1.3.-, 3.1.3.1, 3.1.3.2 | COBRAProtein871 or YALI1_C27229g | -
R115: adenosine kinase | ATP + adenosine -> AMP + ADP | cytoplasm | 2.7.1.20 | YALI1_F30754g | -
R1934: GTP diphosphohydrolase (diphosphate-forming); | H2O + GTP -> GMP + diphosphate | cytoplasm | 3.6.1.19, 3.6.1.66 | COBRAProtein966 | -
R1935: GTP diphosphate-lyase (cyclizing; 3',5'-cyclic-GMP-forming) | GTP -> 3',5'-cyclic GMP + diphosphate | cytoplasm | 4.6.1.1 | YALI1_B24424g | -
R32: 3',5'-cyclic-nucleotide phosphodiesterase | H2O + 3',5'-cyclic GMP -> GMP | cytoplasm | 3.1.4.17, 3.1.4.35 | COBRAProtein38 | -
R588: nucleoside diphosphatase | H2O + IDP -> phosphate + IMP | cytoplasm | 3.6.1.5 | YALI1_C27061g | -
R595: nucleoside diphosphate kinase | ATP + IDP <-> ADP + ITP | cytoplasm | 2.7.4.6 | YALI1_F12874g | -
R601: nucleoside triphosphatase | H2O + ITP -> phosphate + IDP | cytoplasm | 3.6.1.5 | YALI1_C27061g | -
R1944: Inosine 5'-triphosphate pyrophosphohydrolase | H2O + ITP -> IMP + diphosphate | cytoplasm | 3.6.1.19, 3.6.1.66 | COBRAProtein966 | -